Fatty acid biosynthesis in Bacillus pseudofirmus (strain OF4)
Subsystem of Path2Models BMID000000141890, a genome-scale metabolic model of Bacillus pseudofirmus (strain OF4). It holds 44 reactions and 34 genes.
The model assigns no subsystems; reactions are grouped by the KEGG pathway of their KEGG reaction, so a group may be only a fragment of its pathway. Arrows are two-way because the pipeline did not curate directions.

reaction | equation | compartment | EC | gene rule | PMID
MNXR1835_i: Hexadecanoyl-[acyl-carrier protein]:malonyl-CoA C-acyltransferase(decarboxylating, oxoacyl- and enoyl-reducing) | H(+) + NADH(2-) + trans-Hexadec-2-enoyl-[acp] <-> NAD(+) + palmitoyl-[acyl-carrier protein] | intracellular | 1.3.1.9, 2.3.1.86 | BpOF4_01015 or BpOF4_01810 or BpOF4_10865 | -
MNXR1836_i: Hexadecanoyl-[acyl-carrier protein:malonyl-CoA C-acyltransferase(decarboxylating, oxoacyl- and enoyl-reducing and thioester-hydrolysing) | H(+) + trans-Hexadec-2-enoyl-[acp] + NADPH <-> NADP(+) + palmitoyl-[acyl-carrier protein] | intracellular | 1.3.1.10, 2.3.1.85 | BpOF4_10865 or BpOF4_01015 or BpOF4_01810 | -
MNXR36453_i: R07762 | CO(2) + 3-Oxostearoyl-[acp] + holo-[acyl-carrier protein] <-> carboxyacetyl-[acyl-carrier protein] + palmitoyl-[acyl-carrier protein] | intracellular | 2.3.1.179, 2.3.1.199, 2.3.1.41 | BpOF4_02085 | -
MNXR36022_i: Acyl-[acyl-carrier-protein]:malonyl-[acyl-carrier-protein] C-acyltransferase (decarboxylating) | acetyl-[acyl-carrier protein] + carboxyacetyl-[acyl-carrier protein] <-> acetoacetyl-[acyl-carrier protein] + CO(2) + holo-[acyl-carrier protein] | intracellular | 2.3.1.179, 2.3.1.180, 2.3.1.41, 2.3.1.85, 2.3.1.86 | BpOF4_02090 or BpOF4_03935 or BpOF4_02085 | -
MNXR35617_i: acetyl-CoA:[acyl-carrier-protein] S-acetyltransferase | CoA + acetyl-[acyl-carrier protein] <-> acetyl-CoA(4-) + holo-[acyl-carrier protein] | intracellular | 2.3.1.179, 2.3.1.180, 2.3.1.38, 2.3.1.41, 2.3.1.85, 2.3.1.86 | BpOF4_02090 or BpOF4_03935 or MetaCyc_GJI9_769_MONOMER | -
MNXR36129_i: Tetradecanoyl-[acyl-carrier protein]:malonyl-[acyl-carrier-protein] C-acyltransferase (decarboxylating) | CO(2) + 3-oxopalmitoyl-[acyl-carrier protein] + holo-[acyl-carrier protein] <-> carboxyacetyl-[acyl-carrier protein] + myristoyl-[acyl-carrier protein] | intracellular | 2.3.1.179, 2.3.1.180, 2.3.1.41, 2.3.1.85, 2.3.1.86 | BpOF4_02085 | -
MNXR54913_i: dodecanoyl-[acyl-carrier-protein]:malonyl-[acyl-carrier-protein] C-acyltransferase (decarboxylating) | CO(2) + 3-Oxotetradecanoyl-[acp] + holo-[acyl-carrier protein] <-> carboxyacetyl-[acyl-carrier protein] + a dodecanoyl-[acp] | intracellular | 2.3.1.179, 2.3.1.180, 2.3.1.41, 2.3.1.85, 2.3.1.86 | BpOF4_02085 | -
MNXR55308_i: Dodecanoyl-[acyl-carrier protein]:malonyl-CoA C-acyltransferase(decarboxylating, oxoacyl- and enoyl-reducing) | H(+) + NADH(2-) + trans-Dodec-2-enoyl-[acp] <-> a dodecanoyl-[acp] + NAD(+) | intracellular | 1.3.1.9, 2.3.1.86 | BpOF4_01015 or BpOF4_01810 or BpOF4_10865 | -
MNXR55309_i: Dodecanoyl-[acyl-carrier protein]: malonyl-CoA C-acyltransferase(decarboxylating, oxoacyl- and enoyl-reducing and thioester-hydrolysing) | H(+) + trans-Dodec-2-enoyl-[acp] + NADPH <-> NADP(+) + a dodecanoyl-[acp] | intracellular | 1.3.1.10, 2.3.1.85 | BpOF4_10865 or BpOF4_01015 or BpOF4_01810 | -
MNXR36855_i: Dodecanoyl-[acyl-carrier-protein] hydrolase | H2O + a dodecanoyl-[acp] <-> H(+) + laurate + holo-[acyl-carrier protein] | intracellular | 3.1.2.14, 3.1.2.21 | - | -
MNXR36128_i: Decanoyl-[acyl-carrier protein]:malonyl-[acyl-carrier-protein] C-acyltransferase (decarboxylating) | CO(2) + 3-Oxododecanoyl-[acp] + holo-[acyl-carrier protein] <-> decanoyl-[acyl-carrier protein] + carboxyacetyl-[acyl-carrier protein] | intracellular | 2.3.1.179, 2.3.1.180, 2.3.1.41, 2.3.1.85, 2.3.1.86 | BpOF4_02085 | -
MNXR1825_i: Decanoyl-[acyl-carrier protein]:malonyl-CoA C-acyltransferase(decarboxylating, oxoacyl- and enoyl-reducing) | H(+) + NADH(2-) + trans-Dec-2-enoyl-[acp] <-> decanoyl-[acyl-carrier protein] + NAD(+) | intracellular | 1.3.1.9, 2.3.1.86 | BpOF4_01015 or BpOF4_01810 or BpOF4_10865 | -
MNXR1826_i: Decanoyl-[acyl-carrier protein]:malonyl-CoA C-acyltransferase(decarboxylating, oxoacyl- and enoyl-reducing and thioester-hydrolysing) | H(+) + trans-Dec-2-enoyl-[acp] + NADPH <-> decanoyl-[acyl-carrier protein] + NADP(+) | intracellular | 1.3.1.10, 2.3.1.85 | BpOF4_10865 or BpOF4_01015 or BpOF4_01810 | -
MNXR1844_i: Butyryl-[acyl-carrier protein]:malonyl-CoA C-acyltransferase(decarboxylating, oxoacyl- and enoyl-reducing and thioester-hydrolysing) | H(+) + But-2-enoyl-[acyl-carrier protein] + NADPH <-> Butyryl-[acp] + NADP(+) | intracellular | 1.3.1.10 | BpOF4_10865 or BpOF4_01015 or BpOF4_01810 | -
MNXR1843_i: Butyryl-[acyl-carrier protein]:malonyl-CoA C-acyltransferase(decarboxylating, oxoacyl- and enoyl-reducing) | H(+) + NADH(2-) + But-2-enoyl-[acyl-carrier protein] <-> Butyryl-[acp] + NAD(+) | intracellular | 1.3.1.9, 2.3.1.86 | BpOF4_01015 or BpOF4_01810 or BpOF4_10865 | -
MNXR36125_i: butyryl-[acyl-carrier protein]:malonyl-[acyl-carrier-protein] C-acyltransferase (decarboxylating) | CO(2) + 3-Oxohexanoyl-[acp] + holo-[acyl-carrier protein] <-> carboxyacetyl-[acyl-carrier protein] + Butyryl-[acp] | intracellular | 2.3.1.179, 2.3.1.180, 2.3.1.41, 2.3.1.85, 2.3.1.86 | BpOF4_02085 | -
MNXR36127_i: Octanoyl-[acyl-carrier protein]:malonyl-[acyl-carrier-protein] C-acyltransferase (decarboxylating) | CO(2) + 3-Oxodecanoyl-[acp] + holo-[acyl-carrier protein] <-> carboxyacetyl-[acyl-carrier protein] + octanoyl-[acyl-carrier protein] | intracellular | 2.3.1.179, 2.3.1.180, 2.3.1.41, 2.3.1.85, 2.3.1.86 | BpOF4_02085 | -
MNXR36126_i: hexanoyl-[acyl-carrier protein]:malonyl-[acyl-carrier-protein] C-acyltransferase (decarboxylating) | CO(2) + 3-Oxooctanoyl-[acp] + holo-[acyl-carrier protein] <-> carboxyacetyl-[acyl-carrier protein] + Hexanoyl-[acp] | intracellular | 2.3.1.179, 2.3.1.180, 2.3.1.41, 2.3.1.85, 2.3.1.86 | BpOF4_02085 | -
MNXR1845_i: Hexanoyl-[acyl-carrier protein]:malonyl-CoA C-acyltransferase(decarboxylating, oxoacyl- and enoyl-reducing) | H(+) + NADH(2-) + trans-Hex-2-enoyl-[acp] <-> Hexanoyl-[acp] + NAD(+) | intracellular | 1.3.1.9, 2.3.1.86 | BpOF4_01015 or BpOF4_01810 or BpOF4_10865 | -
MNXR1846_i: Hexanoyl-[acyl-carrier protein]:oxoacyl- and enoyl-reducing and thioester-hydrolysing) | H(+) + trans-Hex-2-enoyl-[acp] + NADPH <-> Hexanoyl-[acp] + NADP(+) | intracellular | 1.3.1.10, 2.3.1.85 | BpOF4_10865 or BpOF4_01015 or BpOF4_01810 | -
MNXR1832_i: Tetradecanoyl-[acyl-carrier protein]:malonyl-CoA C-acyltransferase(decarboxylating, oxoacyl- and enoyl-reducing and thioester-hydrolysing) | H(+) + trans-Tetradec-2-enoyl-[acp] + NADPH <-> NADP(+) + myristoyl-[acyl-carrier protein] | intracellular | 1.3.1.10, 2.3.1.85 | BpOF4_10865 or BpOF4_01015 or BpOF4_01810 | -
MNXR1831_i: Tetradecanoyl-[acyl-carrier protein]:malonyl-CoA C-acyltransferase(decarboxylating, oxoacyl- and enoyl-reducing) | H(+) + NADH(2-) + trans-Tetradec-2-enoyl-[acp] <-> myristoyl-[acyl-carrier protein] + NAD(+) | intracellular | 1.3.1.9, 2.3.1.86 | BpOF4_01015 or BpOF4_01810 or BpOF4_10865 | -
MNXR1847_i: Octanoyl-[acyl-carrier protein]:malonyl-CoA C-acyltransferase(decarboxylating, oxoacyl- and enoyl-reducing) | H(+) + NADH(2-) + trans-Oct-2-enoyl-[acp] <-> NAD(+) + octanoyl-[acyl-carrier protein] | intracellular | 1.3.1.9, 2.3.1.86 | BpOF4_01015 or BpOF4_01810 or BpOF4_10865 | -
MNXR1839_i: R07765 | H(+) + NADH(2-) + (2E)-Octadecenoyl-[acp] <-> Octadecanoyl-[acyl-carrier protein] + NAD(+) | intracellular | 1.3.1.93 | BpOF4_01810 or BpOF4_01015 | -
MNXR1848_i: Octanoyl-[acyl-carrier protein]:malonyl-CoA C-acyltransferase(decarboxylating, oxoacyl- and enoyl-reducing and thioester-hydrolysing) | H(+) + trans-Oct-2-enoyl-[acp] + NADPH <-> NADP(+) + octanoyl-[acyl-carrier protein] | intracellular | 1.3.1.10, 2.3.1.85 | BpOF4_10865 or BpOF4_01015 or BpOF4_01810 | -
MNXR192_i: R07763 | H(+) + 3-Oxostearoyl-[acp] + NADPH <-> 3-Hydroxyoctadecanoyl-[acp] + NADP(+) | intracellular | 1.1.1.100 | BpOF4_00355 or BpOF4_02390 or BpOF4_03465 or BpOF4_10840 or BpOF4_12445 or BpOF4_16105 or BpOF4_19620 | -
MNXR148_i: R07764 | H2O + (2E)-Octadecenoyl-[acp] <-> 3-Hydroxyoctadecanoyl-[acp] | intracellular | 4.2.1.134 | BpOF4_06740 | -
MNXR190_i: (3R)-3-Hydroxypalmitoyl-[acyl-carrier-protein]:NADP+ oxidoreductase | H(+) + 3-oxopalmitoyl-[acyl-carrier protein] + NADPH <-> (3R)-3-Hydroxypalmitoyl-[acyl-carrier protein] + NADP(+) | intracellular | 1.1.1.100, 2.3.1.85, 2.3.1.86 | BpOF4_00355 or BpOF4_02390 or BpOF4_03465 or BpOF4_10840 or BpOF4_12445 or BpOF4_16105 or BpOF4_19620 | -
MNXR146_i: (3R)-3-Hydroxypalmitoyl-[acyl-carrier-protein] hydro-lyase | H2O + trans-Hexadec-2-enoyl-[acp] <-> (3R)-3-Hydroxypalmitoyl-[acyl-carrier protein] | intracellular | 2.3.1.85, 2.3.1.86, 4.2.1.59, 4.2.1.61 | BpOF4_06740 | -
MNXR188_i: (3R)-3-Hydroxytetradecanoyl-[acyl-carrier-protein]:NADP+ oxidoreductase | H(+) + 3-Oxotetradecanoyl-[acp] + NADPH <-> (3R)-3-Hydroxytetradecanoyl-[acyl-carrier protein] + NADP(+) | intracellular | 1.1.1.100, 2.3.1.85, 2.3.1.86 | BpOF4_00355 or BpOF4_02390 or BpOF4_03465 or BpOF4_10840 or BpOF4_12445 or BpOF4_16105 or BpOF4_19620 | -
MNXR144_i: (3R)-3-Hydroxypalmitoyl-[acyl-carrier-protein] hydro-lyase | H2O + trans-Tetradec-2-enoyl-[acp] <-> (3R)-3-Hydroxytetradecanoyl-[acyl-carrier protein] | intracellular | 2.3.1.85, 2.3.1.86, 4.2.1.59, 4.2.1.61 | BpOF4_06740 | -
MNXR186_i: (3R)-3-Hydroxydodecanoyl-[acyl-carrier-protein]:NADP+ oxidoreductase | H(+) + 3-Oxododecanoyl-[acp] + NADPH <-> (R)-3-Hydroxydodecanoyl-[acp] + NADP(+) | intracellular | 1.1.1.100, 2.3.1.85, 2.3.1.86 | BpOF4_00355 or BpOF4_02390 or BpOF4_03465 or BpOF4_10840 or BpOF4_12445 or BpOF4_16105 or BpOF4_19620 | -
MNXR142_i: (3R)-3-Hydroxybutanoyl-[acyl-carrier-protein] hydro-lyase | H2O + trans-Dodec-2-enoyl-[acp] <-> (R)-3-Hydroxydodecanoyl-[acp] | intracellular | 2.3.1.85, 2.3.1.86, 4.2.1.58, 4.2.1.59, 4.2.1.60, 4.2.1.61 | BpOF4_06740 | -
MNXR185_i: (3R)-3-Hydroxydecanoyl-[acyl-carrier-protein]:NADP+ oxidoreductase | H(+) + 3-Oxodecanoyl-[acp] + NADPH <-> (3R)-3-Hydroxydecanoyl-[acyl-carrier protein] + NADP(+) | intracellular | 1.1.1.100, 2.3.1.85, 2.3.1.86 | BpOF4_00355 or BpOF4_02390 or BpOF4_03465 or BpOF4_10840 or BpOF4_12445 or BpOF4_16105 or BpOF4_19620 | -
MNXR141_i: (3R)-3-Hydroxybutanoyl-[acyl-carrier-protein] hydro-lyase | H2O + trans-Dec-2-enoyl-[acp] <-> (3R)-3-Hydroxydecanoyl-[acyl-carrier protein] | intracellular | 2.3.1.85, 2.3.1.86, 4.2.1.58, 4.2.1.59, 4.2.1.60, 4.2.1.61 | BpOF4_06740 | -
MNXR196_i: (3R)-3-Hydroxyoctanoyl-[acyl-carrier-protein]:NADP+ oxidoreductase | H(+) + 3-Oxooctanoyl-[acp] + NADPH <-> (3R)-3-Hydroxyoctanoyl-[acyl-carrier protein] + NADP(+) | intracellular | 1.1.1.100, 2.3.1.85, 2.3.1.86 | BpOF4_00355 or BpOF4_02390 or BpOF4_03465 or BpOF4_10840 or BpOF4_12445 or BpOF4_16105 or BpOF4_19620 | -
MNXR152_i: (3R)-3-Hydroxybutanoyl-[acyl-carrier-protein] hydro-lyase | H2O + trans-Oct-2-enoyl-[acp] <-> (3R)-3-Hydroxyoctanoyl-[acyl-carrier protein] | intracellular | 2.3.1.85, 2.3.1.86, 4.2.1.58, 4.2.1.59, 4.2.1.61 | BpOF4_06740 | -
MNXR195_i: (3R)-3-Hydroxyhexanoyl-[acyl-carrier-protein]:NADP+ oxidoreductase | H(+) + 3-Oxohexanoyl-[acp] + NADPH <-> (R)-3-Hydroxyhexanoyl-[acp] + NADP(+) | intracellular | 1.1.1.100, 2.3.1.85, 2.3.1.86 | BpOF4_00355 or BpOF4_02390 or BpOF4_03465 or BpOF4_10840 or BpOF4_12445 or BpOF4_16105 or BpOF4_19620 | -
MNXR151_i: (3R)-3-Hydroxybutanoyl-[acyl-carrier-protein] hydro-lyase | H2O + trans-Hex-2-enoyl-[acp] <-> (R)-3-Hydroxyhexanoyl-[acp] | intracellular | 2.3.1.85, 2.3.1.86, 4.2.1.58, 4.2.1.59 | BpOF4_06740 | -
MNXR15709_i: (3R)-3-Hydroxybutanoyl-[acyl-carrier protein]:NADP+ oxidoreductase | H(+) + acetoacetyl-[acyl-carrier protein] + NADPH <-> NADP(+) + (3R)-3-Hydroxybutanoyl-[acyl-carrier protein] | intracellular | 1.1.1.100, 2.3.1.85, 2.3.1.86 | BpOF4_00355 or BpOF4_02390 or BpOF4_03465 or BpOF4_10840 or BpOF4_12445 or BpOF4_16105 or BpOF4_19620 | -
MNXR7646_i: (3R)-3-Hydroxybutanoyl-[acyl-carrier-protein] hydro-lyase | H2O + But-2-enoyl-[acyl-carrier protein] <-> (3R)-3-Hydroxybutanoyl-[acyl-carrier protein] | intracellular | 4.2.1.58, 4.2.1.59 | BpOF4_06740 | -
MNXR35619_i: Malonyl-CoA:[acyl-carrier-protein] S-malonyltransferase | CoA + carboxyacetyl-[acyl-carrier protein] <-> malonyl-CoA(5-) + holo-[acyl-carrier protein] | intracellular | 2.3.1.0, 2.3.1.39, 2.3.1.85, 2.3.1.86 | BpOF4_00360 or BpOF4_11965 | -
MNXR358_i: Acetyl-CoA:carbon-dioxide ligase (ADP-forming) | H(+) + malonyl-CoA(5-) + ADP + phosphate <-> acetyl-CoA(4-) + ATP + bicarbonate | intracellular | 6.4.1.2 | BpOF4_01540 or BpOF4_01545 or BpOF4_03390 or BpOF4_03395 or BpOF4_11290 or BpOF4_11295 | -
MNXR2003_i: Palmitate:CoA ligase (AMP-forming) | diphosphate(3-) + AMP + palmitoyl-CoA <-> palmitate + CoA + ATP | intracellular | 6.2.1.12, 6.2.1.3 | BpOF4_03170 or BpOF4_03175 or BpOF4_13530 or BpOF4_17655 or MetaCyc_GJI9_219_MONOMER or MetaCyc_GJI9_461_MONOMER or MetaCyc_GJI9_1173_MONOMER or MetaCyc_GJI9_1993_MONOMER or MetaCyc_GJI9_2041_MONOMER or MetaCyc_GJI9_3063_MONOMER or MetaCyc_GJI9_3064_MONOMER | -